One subsystem of 16bestgem Phaeodactylum tricornutum, a genome-scale metabolic model of Phaeodactylum tricornutum: 4 reactions and 7 genes.

- an N10-formyltetrahydrofolate + H2O -> a tetrahydrofolate + formate + H+ in the cytosol. formyltetrahydrofolate deformylase, encoded by (PHATRDRAFT_12031 and PHATRDRAFT_44906) or (PHATRDRAFT_12031) or (PHATRDRAFT_44906).
- formaldehyde + a tetrahydrofolate -> a 5,10-methylenetetrahydrofolate + H2O in the cytosol. formaldehyde thf binding, no gene assigned.
- a 5,10-methylenetetrahydrofolate + NADP+ <-> a 5,10-methenyltetrahydrofolate + NADPH in the cytosol. 5,10-methylenetetrahydrofolate:NADP+ oxidoreductase, encoded by (PHATRDRAFT_49229) or (PHATR_28181 and PHATRDRAFT_4402) or (PHATRDRAFT_23623) or (PHATR_28181).
- a 5,10-methenyltetrahydrofolate + H2O <-> an N10-formyltetrahydrofolate + H+ in the cytosol. 5,10-Methenyltetrahydrofolate 5-hydrolase(decyclizing), encoded by (PHATRDRAFT_49229) or (PHATRDRAFT_23623) or (PHATRDRAFT_34672).

Subsystem: formaldehyde oxidation VII (THF pathway)